999420.3 (emmamglass/ProbioticsAndWomensHealth): Vitamin B6 metabolism
Organism: Parabacteroides merdae CL03T12C32
13 reactions and 9 genes.
The model file names no subsystems; reactions are grouped by the subsystem or pathway that their identifiers have in BiGG, VMH, KEGG or MetaCyc, so a group may be only a fragment of its pathway.
The model names genes by KEGG entries, such as ova:OBV_32760. These are probably homologs, not this organism's own genes.

- Pyridoxol + O2 -> Pyridoxal + H2O2 in the cytosol. Pyridoxine:oxygen oxidoreductase (deaminating) (EC 1.1.3.12, 1.4.3.5), encoded by ova:OBV_32760.
- ATP + Pyridoxal <-> ADP + Pyridoxal phosphate + H+ in the cytosol. Rxnbwi-11.D (EC 2.7.1.35), encoded by pdi:BDI_1722.
- PM + H2O + O2 -> NH3 + H2O2 + Pyridoxal in the cytosol. Pyridoxamine:oxygen oxidoreductase (deaminating) (EC 1.4.3.5), encoded by ova:OBV_32760.
- ATP + Pyridoxol <-> ADP + H+ + Pyridoxine phosphate in the cytosol. 2.7.1.35 (Plastidal) (EC 2.7.1.-), encoded by pdi:BDI_1722.
- Pyridoxine phosphate + O2 -> Pyridoxal phosphate + H2O2 in the cytosol. 1.4.3.5 (Plastidal), encoded by ova:OBV_32760.
- ATP + PM <-> ADP + H+ + Pyridoxamine phosphate in the cytosol. 2.7.1.35 (Plastidal), encoded by pdi:BDI_1722.
- Pyridoxamine phosphate + H2O + O2 -> NH3 + Pyridoxal phosphate + H2O2 in the cytosol. 1.4.3.5 (Plastidal), encoded by ova:OBV_32760.
- 4-Phosphoerythronate + NAD <-> 2-Oxo-3-hydroxy-4-phosphobutanoate + NADH + H+ in the cytosol. 4-phospho-D-erythronate:NAD+ 2-oxidoreductase (EC 1.1.1.290), encoded by parc:CI960_20370.
- 4-(Phosphonooxy)-threonine + 2-Oxoglutarate <-> L-Glutamate + 2-Oxo-3-hydroxy-4-phosphobutanoate in the cytosol. O-Phospho-4-hydroxy-L-threonine:2-oxoglutarate aminotransferase (EC 2.6.1.52), encoded by pdi:BDI_0505.
- NAD + 4-(Phosphonooxy)-threonine <-> 2-Amino-3-oxo-4-phosphonooxybutyrate + NADH + H+ in the cytosol. NAD-dependent threonine 4-phosphate dehydrogenase (EC 1.1.1.262), encoded by rhj:HZY79_12550 or pdi:BDI_0187.
- H+ + 2-Amino-3-oxo-4-phosphonooxybutyrate -> CO2 + 3-Amino-2-oxopropyl phosphate in the cytosol. rxn05116, encoded by rhj:HZY79_12550 or pdi:BDI_0187.
- 3-Amino-2-oxopropyl phosphate + 1-deoxy-D-xylulose5-phosphate -> 2 H2O + Phosphate + H+ + Pyridoxine phosphate in the cytosol. pyridoxine 5'-phosphate synthase (EC 2.6.99.2), encoded by pdi:BDI_1545 or tmai:FVE67_08010.
- H2O + 4-(Phosphonooxy)-threonine -> 4-Hydroxy-L-threonine + Phosphate in the cytosol. O-Phospho-4-hydroxy-L-threonine phospho-lyase (adding water) (EC 4.2.3.1), encoded by pdi:BDI_0259.

Genes: ova:OBV_32760, pdi:BDI_1545, tmai:FVE67_08010, pdi:BDI_1722, parc:CI960_20370, pdi:BDI_0505, rhj:HZY79_12550, pdi:BDI_0187, pdi:BDI_0259